One subsystem of B22L (wtscott31/megasphaera-mjr8396c-gem), a genome-scale metabolic model of an organism or community that the file does not name: 17 reactions and 4 genes.

- L-Malate ⇌ H2O + Fumarate in the cytosol. (S)-malate hydro-lyase (fumarate-forming) (EC 4.2.1.2), no gene assigned. KEGG R01082; MetaNetX MNXR99705.
- Fumarate + Menaquinol 8 → Succinate + Menaquinone 8 in the cytosol. fumarate reductase (EC 1.3.5.1), encoded by NZ_CP007443_1_614.
- ATP + CoA + Succinate ⇌ Phosphate + ADP + Succinyl-CoA in the cytosol. Succinate:CoA ligase (ADP-forming) (EC 6.2.1.5), encoded by NZ_CP007443_1_864 and NZ_CP007443_1_865. KEGG R00405; MetaNetX MNXR104635.
- Succinate + Ubiquinone-8 → Fumarate + Ubiquinol-8 in the cytosol. fumarate reductase complex (i.e. FRD, involved in anaerobic respiration, repressed in aerobic respiration) (EC 1.3.5.1), encoded by NZ_CP007443_1_614.
- Fumarate + 2-Demethylmenaquinol 8 → Succinate + 2-Demethylmenaquinone 8 in the cytosol. fumarate reductase (EC 1.3.5.1), encoded by NZ_CP007443_1_614.
- Succinate + Ubiquinone-6 → Fumarate + Ubiquinol-6 in the cytosol. Succinic dehydrogenase (EC 1.3.5.1), encoded by NZ_CP007443_1_614.
- Fumarate + Menaquinol6 → Succinate + Menaquinone6 in the cytosol. fumarate reductase (EC 1.3.5.1), encoded by NZ_CP007443_1_614.
- Fumarate [cytosol] + mql7 [extracellular space] ⇌ Succinate [cytosol] + Menaquinone 7 [extracellular space]. succinate dehydrogenase (menaquinol 7:0 proton) (EC 1.3.5.1), encoded by NZ_CP007443_1_614.
- Fumarate [cytosol] + methymenaquinol 7 [extracellular space] → Succinate [cytosol] + methylmenaquinone 7 [extracellular space]. succinate dehydrogenase (methylmenaquinol 7: 0proton) (EC 1.3.5.1), encoded by NZ_CP007443_1_614.
- Citrate ⇌ Isocitrate in the cytosol. citrate hydroxymutase (EC 4.2.1.3), encoded by NZ_CP007443_1_1113. KEGG R01324; MetaNetX MNXR95384.
- Isocitrate ⇌ H2O + cis-Aconitate in the cytosol. isocitrate hydro-lyase (cis-aconitate-forming) (EC 4.2.1.3), encoded by NZ_CP007443_1_1113. KEGG R01900; MetaNetX MNXR95387.
- Citrate ⇌ H2O + cis-Aconitate in the cytosol. citrate hydro-lyase (cis-aconitate-forming) (EC 4.2.1.3), encoded by NZ_CP007443_1_1113. KEGG R01325; MetaNetX MNXR95386.
- D-threo-Isocitric acid ⇌ H2O + cis-Aconitate in the cytosol. isocitrate hydro-lyase (cis-aconitate-forming) (EC 4.2.1.3), encoded by NZ_CP007443_1_1113.
- D-erythro-Isocitric acid ⇌ H2O + cis-Aconitate in the cytosol. isocitrate hydro-lyase (cis-aconitate-forming) (EC 4.2.1.3), encoded by NZ_CP007443_1_1113.
- H+ + ATP + CoA + Itaconate ⇌ Phosphate + ADP + Itaconyl-CoA in the cytosol. Itaconate:CoA ligase (ADP-forming) (EC 6.2.1.5), encoded by NZ_CP007443_1_864 and NZ_CP007443_1_865. KEGG R02404; MetaNetX MNXR100884.
- Citrate ⇌ D-threo-Isocitric acid in the cytosol. citrate hydroxymutase (EC 4.2.1.3), encoded by NZ_CP007443_1_1113.
- Citrate ⇌ D-erythro-Isocitric acid in the cytosol. citrate hydroxymutase (EC 4.2.1.3), encoded by NZ_CP007443_1_1113.

Subsystem: reductive TCA cycle II